De Novo Triacylglycerol Biosynthesis TG(20:3(8Z,11Z,14Z)/18:1(11Z)/22:4(7Z,10Z,13Z,16Z)) (PW143082)

Organism: Mus musculus
Category: Metabolic
Propagated by homology from PW035919

Summary:
A triglyceride (TG, triacylglycerol, TAG, or triacylglyceride) is an ester derived from glycerol and three fatty acids. Triglycerides are the main constituents of body fat in humans and other animals, as well as vegetable fat. They are also present in the blood to enable the bidirectional transference of adipose fat and blood glucose from the liver, and are a major component of human skin oils. (Wikipedia) De novo biosynthesis of triglycerides is also known as the phosphatidic acid pathway, and it is mainly associated with the liver and adipose tissue. All membrane-localized enzymes are coloured dark green in the image. First, dihydroxyacetone phosphate (or glycerone phosphate) from glycolysis is used by the cytosolic enzyme glycerol-3-phosphate dehydrogenase [NAD(+)] to synthesize sn-glycerol 3-phosphate. Second, the mitochondrial outer membrane enzyme glycerol-3-phosphate acyltransferase esterifies an acyl-group to the sn-1 position of sn-glycerol 3-phosphate to form 1-acyl-sn-glycerol 3-phosphate (lysophosphatidic acid or LPA). The next three steps are localized to the endoplasmic reticulum membrane. The enzyme 1-acyl-sn-glycerol-3-phosphate acyltransferase converts LPA into phosphatidic acid (1,2-diacyl-sn-glycerol 3-phosphate) by esterifying an acyl-group to the sn-2 position of the glycerol backbone. Next, magnesium-dependent phosphatidate phosphatase catalyzes the conversion of phosphatidic acid into diacylglycerol. Last, the enzyme diacylglycerol O-acyltransferase synthesizes triacylglycerol from diacylglycerol and a fatty acyl-CoA.

Reactions among these elements:
1. Dihydroxyacetone phosphate + NADH => Glycerol 3-phosphate + NAD; catalyst: Glycerol-3-phosphate dehydrogenase [NAD(+)], cytoplasmic (Gpd1)
2. Dihomo-γ-Linolenoyl-CoA + Glycerol 3-phosphate => Coenzyme A + LysoPA(20:3(8Z,11Z,14Z)/0:0); catalyst: Glycerol-3-phosphate acyltransferase (Gpam)
3. LysoPA(20:3(8Z,11Z,14Z)/0:0) + cis-Vaccenoyl-CoA => Coenzyme A + PA(20:3(8Z,11Z,14Z)/18:1(11Z)); catalyst: 1-Acyl-sn-glycerol-3-phosphate acyltransferase
4. PA(20:3(8Z,11Z,14Z)/18:1(11Z)) + Water => DG(20:3(8Z,11Z,14Z)/18:1(11Z)/0:0) + Phosphate; catalyst: Phosphatidate phosphatase
5. DG(20:3(8Z,11Z,14Z)/18:1(11Z)/0:0) + Adrenoyl-CoA => TG(20:3(8Z,11Z,14Z)/18:1(11Z)/22:4(7Z,10Z,13Z,16Z)) + Coenzyme A; catalyst: Diacylglycerol O-acyltransferase

Proteins:
Glycerol-3-phosphate dehydrogenase [NAD(+)], cytoplasmic (Gpd1, P13707); Glycerol-3-phosphate dehydrogenase [NAD(+)], cytoplasmic (Gpd1, Q5DTS5); Glycerol-3-phosphate acyltransferase; 1-acyl-sn-glycerol-3-phosphate acyltransferase

Genes in the diagram:
Gpam, Agpat1, Lpin1, Dgat1

Metabolites:
Adrenoyl-CoA; cis-Vaccenoyl-CoA; Coenzyme A; DG(20:3(8Z,11Z,14Z)/18:1(11Z)/0:0); Dihomo-γ-Linolenoyl-CoA; Dihydroxyacetone phosphate; Glycerol 3-phosphate; Hydrogen Ion; LysoPA(20:3(8Z,11Z,14Z)/0:0); NAD; NADH; PA(20:3(8Z,11Z,14Z)/18:1(11Z)); Phosphate; TG(20:3(8Z,11Z,14Z)/18:1(11Z)/22:4(7Z,10Z,13Z,16Z)); Water